One subsystem of blankName (saracardoso/Metabolic_Models), a genome-scale metabolic model of Homo sapiens: 15 reactions and 45 genes.

- 5-formiminotetrahydrofolate + glutamate → H+ + N-formimino-L-glutamate + THF in the cytosol. MAR04658 (EC 2.1.2.5), encoded by FTCD. PMID 10773664, 13672973, 14697341, 15272307, 7050870, 9677387. KEGG R02287; MetaNetX MNXR100281. Closed in the default model.
- 4-aminobutyrate + ATP + histidine → AMP + H+ + homocarnosine + PPi in the cytosol. Formation of homocarnosine (EC 6.3.2.11), encoded by CARNS1. PMID 448355, 487087. KEGG R01991; MetaNetX MNXR105344. Closed in the default model.
- H2O + homocarnosine → 4-aminobutyrate + histidine in the cytosol. Hydrolysis of homocarnosine (EC 3.4.13.18, 3.4.13.20), encoded by CNDP2 or CNDP1. PMID 2334521, 4026801. KEGG R01992; MetaNetX MNXR95133.
- H+ + histidine → CO2 + histamine in the cytosol. MAR04428 (EC 4.1.1.22, 4.1.1.28), encoded by DDC or HDC. PMID 11513473, 6778871. KEGG R01167; MetaNetX MNXR100581. Closed in the default model.
- histamine + SAM → H+ + N-methylhistamine + SAH in the cytosol. MAR04429 (EC 2.1.1.8), encoded by HNMT. Rhea 19302, 19301; KEGG R02155; MetaNetX MNXR104271.
- H2O + N-methylhistamine + O2 → H+ + H2O2 + methylimidazole-acetaldehyde + NH3 in the cytosol. MAR04430 (EC 1.4.3.4), encoded by AOC1 or MAOB or AOC3 or AOC2 or MAOA. KEGG R04674; MetaNetX MNXR101554, MNXR109037.
- H2O + methylimidazole-acetaldehyde + NAD+ → 2 H+ + methylimidazoleacetic acid + NADH in the cytosol. MAR04431 (EC 1.2.1.5), encoded by ALDH3B1 or ALDH3A1 or ALDH3B2 or ALDH1A3. KEGG R04996; MetaNetX MNXR101326, MNXR109276.
- H2O + histamine + O2 → H+ + H2O2 + imidazole-4-acetaldehyde + NH3 in the cytosol. MAR08783 (EC 1.4.3.6, 1.4.3.21, 1.4.3.22), encoded by AOC1 or AOC3 or AOC2. KEGG R02150; MetaNetX MNXR95850.
- H2O + imidazole-4-acetaldehyde + NAD+ → 2 H+ + imidazole-4-acetate + NADH in the cytosol. MAR08784 (EC 1.2.1.3), encoded by ALDH3A2 or ALDH2 or ALDH1B1 or ALDH9A1 or ALDH7A1. Rhea 31060, 31059; KEGG R04065; MetaNetX MNXR95745.
- histidine → H+ + NH3 + urocanate in the cytosol. MAR04437 (EC 4.3.1.3), encoded by HAL. PMID 9432011. Rhea 21233, 21232; KEGG R01168; MetaNetX MNXR100639.
- H2O + urocanate → 4-imidazolone-5-propanoate in the cytosol. MAR04712 (EC 4.2.1.49), encoded by UROC1. PMID 14702039. KEGG R02914; MetaNetX MNXR105150. Closed in the default model.
- 4-imidazolone-5-propanoate + H2O → H+ + N-formimino-L-glutamate in the cytosol. MAR04660 (EC 3.5.2.7), encoded by AMDHD1. PMID 13739526, 13914653. KEGG R02288; MetaNetX MNXR100896. Closed in the default model.
- histidine + SAM ⇌ H+ + SAH + 3-Methylhistidine in the cytosol. Formation of Methyl-Histidine (EC 2.1.1.-), no gene assigned. PMID 21962087.
- acetyl-CoA + S-[2-carboxy-1-(1H-imidazol-4-yl)ethyl]-L-cysteine → CoA + H+ + N-acetyl-S-[2-carboxy-1-(1H-imidazol-4-yl)ethyl]-L-cysteine in the cytosol. MAR05338 (EC 2.3.1.199), encoded by ELOVL5 or ELOVL1 or ELOVL4 or ELOVL3 or ELOVL7 or ELOVL6 or ELOVL2. PMID 8898873, 11669511. MetaNetX MNXR103988. Closed in the default model.
- H2O + N-acetyl-S-[2-carboxy-1-(1H-imidazol-4-yl)ethyl]-L-cysteine → acetate + S-[2-carboxy-1-(1H-imidazol-4-yl)ethyl]-L-cysteine in the cytosol. MAR05339 (EC 3.5.1.-), encoded by SIRT2 or SIRT6 or ACER3 or SIRT1 or SIRT5 or OARD1 or ACY3 or MACROD1 or NAAA or SIRT3 or NTAQ1 or NTAN1 or MACROD2 or SIRT7. PMID 11669511, 8898873. Closed in the default model.

Subsystem: Histidine metabolism